# beta-Lactam resistance - Haemophilus influenzae 86-028NP (nontypeable)
KEGG pathway hit01501
Organism: Haemophilus influenzae 86-028NP (nontypeable) (Prokaryotes > Bacteria > other Gammaproteobacteria > Haemophilus)
Genes are placed on KEGG's reference pathway by orthology. The organism may not use every step.
Class: Human Diseases > Drug resistance: antimicrobial

## Interactions and regulation (reference wiring, genes placed by orthology)
- Key: -> activation, -| inhibition, => induced expression, =| repressed expression, --- binding, -+- dissociation, ..> indirect effect, -/- lost interaction, ... state change.
- NTHI1058 [acrR] =| NTHI1059 [acrA]; NTHI1060 [acrB]
- NTHI2055 [blaTEM] -| beta-Lactam antibiotics
- beta-Lactam antibiotics -| mrcA; mrdA; ftsI; the complex of NTHI1060 [acrB] + NTHI1059 [acrA]
- beta-Lactam antibiotics -> lic3C; oppA group (oppA, oppB, oppC, oppD, oppF) (indirect effect)
- oppA group -> nagZ (indirect effect)
- lic3C -> nagZ (indirect effect)

## Genes
- lic3C (NTHI0469): putative integral membrane signal transducer protein [K08218]
- nagZ (NTHI1132): beta-hexosaminidase [K01207; EC 3.2.1.52]
- oppA (NTHI1292): periplasmic oligopeptide-binding protein [K15580]
- oppB (NTHI1289): oligopeptide transport system permease protein [K15581]
- oppC (NTHI1288): oligopeptide transport system permease protein [K15582]
- oppD (NTHI1287): oligopeptide transport ATP-binding protein [K15583]
- oppF (NTHI1286): oligopeptide transport ATP-binding protein [K10823]
- NTHI1058: hypothetical transcriptional regulator [K18136]
- NTHI1059: predicted membrane-fusion protein [K03585]
- NTHI1060: predicted cation/multidrug efflux pump [K18138]
- mrcA (NTHI0567): penicillin-binding protein 1A [K05366; EC 2.4.99.28, 3.4.16.4]
- mrdA (NTHI0039): penicillin-binding protein 2 [K05515; EC 3.4.16.4]
- ftsI (NTHI1299): peptidoglycan synthetase FtsI [K03587; EC 3.4.16.4]
- NTHI2055: beta-lactamase TEM precursor [K18698; EC 3.5.2.6]
